EMBL GEMs Cohnella laeviribosi DSM 21336: Transport, Outer Membrane
Organism: Cohnella laeviribosi DSM 21336
11 reactions and 2 genes.
The model file names no subsystems; reactions are grouped by the subsystem or pathway that their identifiers have in BiGG, VMH, KEGG or MetaCyc, so a group may be only a fragment of its pathway.

1. Ketogluconate transport via diffusion  extracellular to periplasm (2DHGLCNtex)
   2-Dehydro-D-gluconate [extracellular space] <-> 2-Dehydro-D-gluconate [periplasm]

2. 3-methylbutanoic acid transport via diffusion (extracellular to periplasm) (3MBtex)
   3-Methylbutanoic acid [extracellular space] <-> 3-Methylbutanoic acid [periplasm]
   Genes: WP_019005971.1

3. 3OXOADPt LPAREN ex RPAREN (3OXOADPt_ex)
   3-Oxoadipate [extracellular space] <-> 3-Oxoadipate [periplasm]

4. Adenosine transport via diffusion (extracellular to periplasm) (ADNtex)
   Adenosine [extracellular space] <-> Adenosine [periplasm]

5. Catechol transport via diffusion  extracellular to periplasm (CATECHOLtex)
   Catechol [extracellular space] <-> Catechol [periplasm]

6. Cromate transport via diffusion (extracellular to periplasm) (CRO4tex)
   Chromate [extracellular space] <-> Chromate [periplasm]
   Genes: WP_019005971.1

7. Guanine transport via diffusion (extracellular to periplasm) (GUAtex)
   Guanine [extracellular space] <-> Guanine [periplasm]
   Genes: WP_019005971.1

8. 4-hydroxyphenylacetate transport via diffusion (extracellular to periplasm) (HPAtex)
   4-Hydroxyphenylacetate [extracellular space] <-> 4-Hydroxyphenylacetate [periplasm]
   Genes: WP_019004264.1

9. Oxalate:Formate antiporter (extracellular to periplasm) (OXFOtex)
   Oxalate [extracellular space] <-> Oxalate [periplasm]
   Genes: WP_019005971.1

10. Toluene  outer membrane porin transport (TOLtex)
   Toluene [extracellular space] <-> Toluene [periplasm]
   Genes: WP_019005971.1

11. Uridine transport via diffusion (extracellular to periplasm) (URItex)
   Uridine [extracellular space] <-> Uridine [periplasm]

Genes: WP_019005971.1, WP_019004264.1